Ubiquinone and other terpenoid-quinone biosynthesis in an organism or community that the file does not name
Subsystem of bin_29_2_acIII (celawson87/reverseEcology), a genome-scale metabolic model of an organism or community that the file does not name. It holds 7 reactions and 8 genes.
The model file names no subsystems; reactions are grouped by the subsystem or pathway that their identifiers have in BiGG, VMH, KEGG or MetaCyc, so a group may be only a fragment of its pathway.

1. Chorismate hydroxymutase, EC 5.4.4.2, 5.4.99.6
   Chorismate <-> Isochorismate  (cytosol)
   Genes: bin_29_2_acIII_CDS_3339 or bin_29_2_acIII_CDS_3339

2. 2-succinyl-5-enolpyruvyl-6-hydroxy-3-cyclohexene-1-carboxylate, EC 2.2.1.9
   Isochorismate + H+ + 2-Oxoglutarate -> CO2 + 2-Succinyl-5-enolpyruvyl-6-hydroxy-3-cyclohexene-1-carboxylate  (cytosol)
   Genes: bin_29_2_acIII_CDS_911

3. L-Tyrosine:2-oxoglutarate aminotransferase, EC 2.6.1.1, 2.6.1.5, 2.6.1.57
   2-Oxoglutarate + L-Tyrosine <-> p-hydroxyphenylpyruvate + L-Glutamate  (cytosol)
   Genes: bin_29_2_acIII_CDS_2474 and bin_29_2_acIII_CDS_3058

4. O-succinylbenzoate-CoA synthase, EC 4.2.1.113
   SHCHC -> Succinylbenzoate + H2O  (cytosol)
   Genes: bin_29_2_acIII_CDS_3330

5. O-Succinylbenzoate:CoA ligase (AMP-forming), EC 6.2.1.26
   H+ + Succinylbenzoate + ATP + CoA -> PPi + AMP + Succinylbenzoyl-CoA  (cytosol)
   Genes: bin_29_2_acIII_CDS_3334

6. rxn05024, EC 4.1.3.36
   Succinylbenzoyl-CoA + H+ -> H2O + 1,4-Dihydroxy-2-naphthoyl-CoA  (cytosol)
   Genes: bin_29_2_acIII_CDS_3331

7. rxn03394, EC 1.14.13.-
   H+ + 2-Octaprenylphenol + O2 + NADPH -> 2-Octaprenyl-6-hydroxyphenol + NADP + H2O  (cytosol)
   Genes: bin_29_2_acIII_CDS_2597

Genes: bin_29_2_acIII_CDS_3339, bin_29_2_acIII_CDS_2474, bin_29_2_acIII_CDS_3058, bin_29_2_acIII_CDS_911, bin_29_2_acIII_CDS_3331, bin_29_2_acIII_CDS_3334, bin_29_2_acIII_CDS_3330, bin_29_2_acIII_CDS_2597